GCF_022693545.1 (pascalaldo/bigg_models_data): Channel-type facilitator
Organism: an organism or community that the file does not name
2 reactions and 3 genes.
The model file names no subsystems; reactions are grouped by the subsystem or pathway that their identifiers have in BiGG, VMH, KEGG or MetaCyc, so a group may be only a fragment of its pathway.

reaction | equation | compartment | EC | gene rule | PMID
Cation Diffusion Facilitator (Cdf) Tcdb:2.A.4.2.3 | Zinc [extracellular space] → Zinc [cytosol] | several | - | CLOINNGCF_022693545_07285 or CLOINNGCF_022693545_09115 or CLOINNGCF_022693545_16650 | -
Boundary reactions, cytosol, both ways: Nitrite.

Genes: CLOINNGCF_022693545_07285, CLOINNGCF_022693545_09115, CLOINNGCF_022693545_16650